Model Exported from COBRA Toolbox (LucianaMartins26/DielModels): Fluorene degradation
Organism: Arabidopsis thaliana
5 reactions and 74 genes.

1. threonine aldolase family protein (R00750_c_Day), EC 4.1.3.39
   Acetaldehyde Day + Pyruvate_c Day <-> 4-Hydroxy-2-oxopentanoate Day  (unknownCompartment3 Day)

2. enoyl-CoA hydratase/isomerase family (R03966_c_Day), EC 5.3.2.-
   2-Hydroxymuconate Day -> (Z)-5-Oxohex-2-enedioate Day  (unknownCompartment3 Day)

3. 2,3-biphosphoglycerate-independent phosphoglycerate mutase family protein / phosphoglyceromutase family protein (R04223_c_Day), EC 4.1.1.-
   (Z)-5-Oxohex-2-enedioate Day + H2O_c Day -> 4-Hydroxy-2-oxopentanoate Day + CO2_c Day  (unknownCompartment3 Day)
   Genes: AT4G09520

4. isoflavone reductase, putative (R07804_c_Day), EC 1.3.1.-
   (+)-(3S,4R)-cis-3,4-Dihydroxy-3,4-dihydrofluorene Day -> 3,4-Dihydroxyfluorene Day + 2 H+_c Day  (unknownCompartment3 Day)
   Genes: AT1G75280 or PRR2

5. cytochrome P450, putative (R05494_c_Day), EC 1.14.-.-
   Fluorene Day + 2 H+_c Day + Oxygen_c Day + 2 e- Day -> Fluoren-9-ol Day + H2O_c Day  (unknownCompartment3 Day)
   Genes: CYP78A8 or CYP86A4 or CYP77B1 or CYP71A18 or CYP71B28 or CYP71B29 or CYP78A5 or CYP71A12 or CYP71A13 or LYC or CYP90D1 or CYP71B16 or CYP71B17 or CYP71B19 or CYP71B21 or CYP71B22 or CYP71B23 or CYP71B3 or CYP71B24 or CYP71B25 or CYP71B4 or CYP71B26 or CYP71B34 or CYP71B35 or CYP71B36 or PAD3 or BR6OX2 or CYP71B38 or BT2 or CYP76G1 or CYP71B5 or CYP71B30P or CYP71B31 or CYP94D2 or DES-1-LIKE or CYP71A19 or CYP71A20 or CYP705A2 or CYP705A3 or CYP82C4 or FAH1 or ROT3 or CYP81H1 or CYP81D5 or CYP81D4 or CYP81D3 or CYP81D2 or CYP81D8 or CYP81F3 or CYP81F4 or CYP91A2 or CYP84A4 or CYP77A9 or CYP77A4 or CPD or CYP78A7 or CYP86B1 or CYP71A15 or CYP71A14 or CYP71B11 or CYP71B12 or CYP71B13 or CYP71B14 or CYP81D1 or BR6OX1 or CYP71A16 or CYP96A4 or LUT2 or CYP81F2 or CYP71B10 or CYP86A1

Genes: AT4G09520, CYP78A8, CYP86A4, CYP77B1, CYP71A18, CYP71B28, CYP71B29, CYP78A5, CYP71A12, CYP71A13, LYC, CYP90D1, CYP71B16, CYP71B17, CYP71B19, CYP71B21, CYP71B22, CYP71B23, CYP71B3, CYP71B24, CYP71B25, CYP71B4, CYP71B26, CYP71B34, CYP71B35, CYP71B36, PAD3, BR6OX2, CYP71B38, BT2, CYP76G1, CYP71B5, CYP71B30P, CYP71B31, CYP94D2, DES-1-LIKE, CYP71A19, CYP71A20, CYP705A2, CYP705A3, CYP82C4, FAH1, ROT3, CYP81H1, CYP81D5, CYP81D4, CYP81D3, CYP81D2, CYP81D8, CYP81F3, CYP81F4, CYP91A2, CYP84A4, CYP77A9, CYP77A4, CPD, CYP78A7, CYP86B1, CYP71A15, CYP71A14, CYP71B11, CYP71B12, CYP71B13, CYP71B14, CYP81D1, BR6OX1, CYP71A16, CYP96A4, LUT2, CYP81F2, CYP71B10, CYP86A1, AT1G75280, PRR2